CP038001 (sDiegoMart/coralme): Nucleotide Salvage Pathway
Organism: an organism or community that the file does not name
70 reactions and 43 genes.
The model file names no subsystems; reactions are grouped by the subsystem or pathway that their identifiers have in BiGG, VMH, KEGG or MetaCyc, so a group may be only a fragment of its pathway.

1. AMP nucleosidase (AMPN), EC 3.2.2.4
   H2O + AMP → Adenine + Alpha-D-Ribose 5-phosphate  (cytosol)
   Genes: G_PA14_12490 [DCC84_29840]

2. Adenine phosphoribosyltransferase (ADPT), EC 2.4.2.7, 2.4.2.8
   Adenine + 5-Phospho-alpha-D-ribose 1-diphosphate → AMP + Diphosphate  (cytosol)
   Genes: G_PA14_44500 [DCC84_08575]

3. Purine-nucleoside phosphorylase (Adenosine) (PUNP1), EC 2.4.2.1
   Phosphate + Adenosine ⇌ Adenine + Alpha-D-Ribose 1-phosphate  (cytosol)
   Genes: G_PA14_44140 [DCC84_23780]

4. Pyrimidine-nucleoside phosphorylase (uracil) (PYNP2r), EC 2.4.2.2, 2.4.2.3
   Phosphate + Uridine ⇌ Uracil + Alpha-D-Ribose 1-phosphate  (cytosol)
   Genes: G_PA14_44140 [DCC84_23780]

5. Deoxyuridine phosphorylase (DURIPP), EC 2.4.2.4, 2.4.2.2, 2.4.2.3, 2.4.2.1
   Phosphate + Deoxyuridine ⇌ 2-Deoxy-D-ribose 1-phosphate + Uracil  (cytosol)
   Genes: G_PA14_44140 [DCC84_23780]

6. Uracil phosphoribosyltransferase (UPPRT), EC 2.4.2.9
   5-Phospho-alpha-D-ribose 1-diphosphate + Uracil → Diphosphate + UMP  (cytosol)
   Genes: G_PA14_61470 [DCC84_28715] or G_PA14_05270 [DCC84_31855]

7. 5'-nucleotidase (UMP) (NTD2), EC 3.1.3.5
   H2O + UMP → Phosphate + Uridine  (cytosol)
   Genes: G_PA14_17450 [DCC84_06380]

8. UMP kinase (UMPK), EC 2.7.4.14, 2.7.4.22, 2.7.4.4
   ATP + UMP ⇌ ADP + UDP  (cytosol)
   Genes: G_PA14_17080 [DCC84_06250]

9. Ap4A hydrolase (AP4AH), EC 3.6.1.41
   H2O + P1,P4-Bis(5'-adenosyl) tetraphosphate → 2 ADP + 2 H+  (cytosol)
   Genes: G_PA14_07700 [DCC84_30920]

10. ATP amine hydrolysis (spontaneous) (ATPHs), EC 3.5.4.18, 3.5.4.17
   ATP + H2O + H+ → Ammonium + ITP  (cytosol)
   Genes: G_PA_s0001 [PA_s0001]

11. Nucleoside triphosphate pyrophosphorylase (itp) (NTPP9), EC 3.6.1.-, 3.6.1.8, 3.6.1.9, 3.6.1.66
   H2O + ITP → H+ + Diphosphate + IMP  (cytosol)
   Genes: G_PA14_05050 [DCC84_31920]

12. 5'-nucleotidase (IMP) (NTD11), EC 3.1.3.5, 3.1.3.99
   H2O + IMP → Phosphate + Inosine  (cytosol)
   Genes: G_PA14_17450 [DCC84_06380]

13. Inosine hydrolase (INSH), EC 3.2.2.1, 3.2.2.2, 3.2.2.8
   H2O + Inosine → Hypoxanthine + D-Ribose  (cytosol)
   Genes: G_PA14_01760 [DCC84_11085]

14. Hypoxanthine dehydrogenase (HXAND), EC 1.17.1.4
   H2O + Nicotinamide adenine dinucleotide + Hypoxanthine → H+ + Nicotinamide adenine dinucleotide - reduced + Xanthine  (cytosol)
   Genes: G_PA14_44740 [DCC84_08450] and G_PA14_44710 [DCC84_08455] and G_PA14_44760 [DCC84_08445]

15. Xanthine dehydrogenase (XAND), EC 1.17.1.4
   H2O + Nicotinamide adenine dinucleotide + Xanthine → H+ + Nicotinamide adenine dinucleotide - reduced + Urate  (cytosol)
   Genes: G_PA14_44740 [DCC84_08450] and G_PA14_44710 [DCC84_08455] and G_PA14_44760 [DCC84_08445]

16. Xanthine phosphoribosyltransferase (XPPT), EC 2.4.2.22, 2.4.2.8
   5-Phospho-alpha-D-ribose 1-diphosphate + Xanthine → Diphosphate + Xanthosine 5'-phosphate  (cytosol)
   Genes: G_PA14_61460 [DCC84_28710] or G_PA14_69940 [DCC84_32930]

17. 5'-nucleotidase (XMP) (NTD10), EC 3.1.3.5
   H2O + Xanthosine 5'-phosphate → Phosphate + Xanthosine  (cytosol)
   Genes: G_PA14_17450 [DCC84_06380]

18. Xanthosine hydrolase (XTSNH), EC 3.2.2.1
   H2O + Xanthosine → D-Ribose + Xanthine  (cytosol)
   Genes: G_PA14_01760 [DCC84_11085]

19. Hypoxanthine phosphoribosyltransferase (Hypoxanthine) (HXPRT), EC 2.4.2.8
   5-Phospho-alpha-D-ribose 1-diphosphate + Hypoxanthine → Diphosphate + IMP  (cytosol)
   Genes: G_PA14_61460 [DCC84_28710]

20. Cytidylate kinase (CMP) (CYTK1), EC 2.7.4.14, 2.7.4.25
   ATP + CMP ⇌ ADP + CDP  (cytosol)
   Genes: G_PA14_23320 [DCC84_09165]

21. Nucleoside-diphosphate kinase (ATP:CDP) (NDPK3), EC 2.7.4.6
   ATP + CDP ⇌ ADP + CTP  (cytosol)
   Genes: G_PA14_14820 [DCC84_05575]

22. Nucleoside triphosphate pyrophosphorylase (ctp) (NTPP4), EC 3.6.1.65, 3.6.1.8, 3.6.1.9
   H2O + CTP → H+ + Diphosphate + CMP  (cytosol)
   Genes: G_PA14_52160 [DCC84_07995]

23. Ribonucleoside-diphosphate reductase (CDP) (RNDR3), EC 1.17.4.1
   Reduced thioredoxin + CDP → H2O + Oxidized thioredoxin + DCDP  (cytosol)
   Genes: G_PA14_49470 [DCC84_26040] and G_PA14_49460 [DCC84_25810] and G_PA14_69200 [DCC84_32610]

24. Cytidylate kinase (dCMP) (CYTK2), EC 2.7.4.13, 2.7.4.14, 2.7.4.25
   ATP + DCMP ⇌ ADP + DCDP  (cytosol)
   Genes: G_PA14_23320 [DCC84_09165]

25. Nucleoside-diphosphate kinase (ATP:dCDP) (NDPK7), EC 2.7.4.6
   ATP + DCDP ⇌ ADP + DCTP  (cytosol)
   Genes: G_PA14_14820 [DCC84_05575]

26. DCTP deaminase (DCTPD), EC 3.5.4.13, 3.6.1.23
   H2O + H+ + DCTP → Ammonium + DUTP  (cytosol)
   Genes: G_PA14_19090 [DCC84_06410]

27. DUTP diphosphatase (DUTPDP), EC 3.6.1.-, 3.6.1.23, 3.6.1.9
   H2O + DUTP → H+ + Diphosphate + DUMP  (cytosol)
   Genes: G_PA14_70260 [DCC84_33035]

28. 5'-nucleotidase (dUMP) (NTD1), EC 3.1.3.5, 3.1.3.89
   H2O + DUMP → Phosphate + Deoxyuridine  (cytosol)
   Genes: G_PA14_17450 [DCC84_06380]

29. Thymidylate synthase (TMDS), EC 2.1.1.45
   DUMP + 5,10-Methylenetetrahydrofolate → 7,8-Dihydrofolate + DTMP  (cytosol)
   Genes: G_PA14_04480 [PA14_04480]

30. DTMP kinase (DTMPK), EC 2.7.4.12, 2.7.4.13, 2.7.4.9
   ATP + DTMP ⇌ ADP + DTDP  (cytosol)
   Genes: G_PA14_25740 [DCC84_25565]

31. Nucleoside-diphosphate kinase (ATP:dTDP) (NDPK4), EC 2.7.4.6
   ATP + DTDP ⇌ ADP + DTTP  (cytosol)
   Genes: G_PA14_14820 [DCC84_05575]

32. 5'-nucleotidase (dTMP) (NTD5), EC 3.1.3.35, 3.1.3.5, 3.1.3.89
   H2O + DTMP → Phosphate + Thymidine  (cytosol)
   Genes: G_PA14_17450 [DCC84_06380]

33. Nucleoside-diphosphate kinase (ATP:dUDP) (NDPK6), EC 2.7.4.6
   ATP + DUDP ⇌ ADP + DUTP  (cytosol)
   Genes: G_PA14_14820 [DCC84_05575]

34. Deoxyadenylate kinase (DADK), EC 2.7.4.11, 2.7.4.13, 2.7.4.3
   ATP + DAMP ⇌ ADP + DADP  (cytosol)
   Genes: G_PA14_16700 [DCC84_06090]

35. Nucleoside-diphosphate kinase (ATP:dADP) (NDPK8), EC 2.7.4.6
   ATP + DADP ⇌ ADP + DATP  (cytosol)
   Genes: G_PA14_14820 [DCC84_05575]

36. Diguanylate cyclase (DGUNC), EC 2.7.7.65
   2 GTP → 2 Diphosphate + Cyclic diguanosine monophosphate  (cytosol)
   Genes: G_PA14_16500 [DCC84_06015] or G_PA14_42220 [DCC84_15320] or G_PA14_49890 [DCC84_03620]

37. GTP amine hydrolysis (spontaneous) (GTPHs)
   H2O + H+ + GTP → Ammonium + XTP  (cytosol)
   Genes: G_PA_s0001 [PA_s0001]

38. Nucleoside triphosphate pyrophosphorylase (xtp) (NTPP11), EC 3.6.1.-, 3.6.1.66
   H2O + XTP → H+ + Diphosphate + Xanthosine 5'-phosphate  (cytosol)
   Genes: G_PA14_05050 [DCC84_31920]

39. Guanylate cyclase (GUACYC), EC 4.6.1.1, 4.6.1.2, 2.7.7.65
   GTP → Diphosphate + 3',5'-Cyclic GMP  (cytosol)
   Genes: G_PA14_42220 [DCC84_15320] or G_PA14_16500 [DCC84_06015] or G_PA14_49890 [DCC84_03620]

40. 3',5'-cyclic-nucleotide phosphodiesterase (PDE4), EC 3.1.4.35, 3.1.4.17
   H2O + 3',5'-Cyclic GMP → H+ + GMP  (cytosol)
   Genes: G_PA14_53140 [DCC84_10035] or G_PA14_56790 [DCC84_26625]

41. Guanylate kinase (GMP:ATP) (GK1), EC 2.7.4.8
   ATP + GMP ⇌ ADP + GDP  (cytosol)
   Genes: G_PA14_70440 [DCC84_33080]

42. 5'-nucleotidase (GMP) (NTD9), EC 3.1.3.5
   H2O + GMP → Phosphate + Guanosine  (cytosol)
   Genes: G_PA14_17450 [DCC84_06380]

43. Guanine deaminase (GUAD), EC 3.5.4.3
   H2O + H+ + Guanine → Ammonium + Xanthine  (cytosol)
   Genes: G_PA14_44770 [DCC84_08440]

44. Guanine phosphoribosyltransferase (GUAPRT), EC 2.4.2.22, 2.4.2.7, 2.4.2.8
   5-Phospho-alpha-D-ribose 1-diphosphate + Guanine → Diphosphate + GMP  (cytosol)
   Genes: G_PA14_61460 [DCC84_28710]

45. Linear diguanylate phosphodiesterase (LDGUNPD)
   H2O + 5-Phosphoguanylyl(3->5)guanosine → H+ + 2 GMP  (cytosol)
   Genes: G_PA14_60870 [DCC84_29525]

46. Nucleoside-diphosphate kinase (ATP:GDP) (NDPK1), EC 2.7.4.6
   ATP + GDP ⇌ ADP + GTP  (cytosol)
   Genes: G_PA14_14820 [DCC84_05575]

47. Nucleoside-diphosphate kinase (ATP:UDP) (NDPK2), EC 2.7.4.6
   ATP + UDP ⇌ ADP + UTP  (cytosol)
   Genes: G_PA14_14820 [DCC84_05575]

48. Nucleoside triphosphate pyrophosphorylase (utp) (NTPP8), EC 3.6.1.8, 3.6.1.9
   H2O + UTP → H+ + Diphosphate + UMP  (cytosol)
   Genes: G_PA14_52160 [DCC84_07995] or G_PA14_58110 [DCC84_28895]

49. Nicotinate-nucleotide adenylyltransferase (NNATr), EC 2.7.7.1, 2.7.7.18
   ATP + H+ + Nicotinate D-ribonucleotide ⇌ Diphosphate + Deamino-NAD+  (cytosol)
   Genes: G_PA14_12020 [DCC84_30000]

50. 5'-nucleotidase (dCMP) (NTD3), EC 3.1.3.5, 3.1.3.89
   H2O + DCMP → Phosphate + Deoxycytidine  (cytosol)
   Genes: G_PA14_17450 [DCC84_06380]

51. 5'-nucleotidase (CMP) (NTD4), EC 3.1.3.5, 3.1.3.91
   H2O + CMP → Phosphate + Cytidine  (cytosol)
   Genes: G_PA14_17450 [DCC84_06380]

52. 5'-nucleotidase (dAMP) (NTD6), EC 3.1.3.5, 3.1.3.89
   H2O + DAMP → Phosphate + Deoxyadenosine  (cytosol)
   Genes: G_PA14_17450 [DCC84_06380]

53. Deoxyadenosine deaminase (DADA), EC 3.5.4.4
   H2O + H+ + Deoxyadenosine → Ammonium + Deoxyinosine  (cytosol)
   Genes: G_PA14_01830 [DCC84_03510]

54. 5'-nucleotidase (AMP) (NTD7), EC 3.1.3.5
   H2O + AMP → Phosphate + Adenosine  (cytosol)
   Genes: G_PA14_17450 [DCC84_06380]

55. Adenosine deaminase (ADA), EC 3.5.4.4
   H2O + H+ + Adenosine → Ammonium + Inosine  (cytosol)
   Genes: G_PA14_01830 [DCC84_03510]

56. Nucleoside triphosphate pyrophosphorylase (atp) (NTPP6), EC 3.6.1.8, 3.6.1.9
   ATP + H2O → H+ + AMP + Diphosphate  (cytosol)
   Genes: G_PA14_52160 [DCC84_07995]

57. 3',5'-cyclic-nucleotide phosphodiesterase (PDE1), EC 3.1.4.17, 3.1.4.53
   H2O + CAMP → H+ + AMP  (cytosol)
   Genes: G_PA14_65690 [DCC84_02615]

58. Ribonucleoside-diphosphate reductase (ADP) (RNDR1), EC 1.17.4.1
   ADP + Reduced thioredoxin → H2O + DADP + Oxidized thioredoxin  (cytosol)
   Genes: G_PA14_49470 [DCC84_26040] and G_PA14_49460 [DCC84_25810] and G_PA14_69200 [DCC84_32610]

59. Ribonucleoside-diphosphate reductase (GDP) (RNDR2), EC 1.17.4.1
   GDP + Reduced thioredoxin → H2O + DGDP + Oxidized thioredoxin  (cytosol)
   Genes: G_PA14_49470 [DCC84_26040] and G_PA14_49460 [DCC84_25810] and G_PA14_69200 [DCC84_32610]

60. Deoxyguanylate kinase (dGMP:ATP) (DGK1), EC 2.7.4.12, 2.7.4.13, 2.7.4.8
   ATP + DGMP ⇌ ADP + DGDP  (cytosol)
   Genes: G_PA14_70440 [DCC84_33080]

61. Nucleoside-diphosphate kinase (ATP:dGDP) (NDPK5), EC 2.7.4.6
   ATP + DGDP ⇌ ADP + DGTP  (cytosol)
   Genes: G_PA14_14820 [DCC84_05575]

62. Nucleoside triphosphate tripolyhydrolase (NTPTP1), EC 3.1.5.1
   H2O + DGTP → Inorganic triphosphate + Deoxyguanosine  (cytosol)
   Genes: G_PA14_24730 [DCC84_09645]

63. Nucleoside triphosphate pyrophosphorylase (dgtp) (NTPP1), EC 3.6.1.-, 3.6.1.19, 3.6.1.9, 3.6.1.8
   H2O + DGTP → H+ + Diphosphate + DGMP  (cytosol)
   Genes: G_PA14_52160 [DCC84_07995]

64. 5'-nucleotidase (dGMP) (NTD8), EC 3.1.3.5, 3.1.3.89
   H2O + DGMP → Phosphate + Deoxyguanosine  (cytosol)
   Genes: G_PA14_17450 [DCC84_06380]

65. Ribonucleoside-diphosphate reductase (UDP) (RNDR4), EC 1.17.4.1
   UDP + Reduced thioredoxin → H2O + Oxidized thioredoxin + DUDP  (cytosol)
   Genes: G_PA14_49470 [DCC84_26040] and G_PA14_49460 [DCC84_25810] and G_PA14_69200 [DCC84_32610]

66. Peroxyureidoacrylate hydrolase (URACPAH), EC 3.5.1.110
   H2O + Ureidoacrylate peracid → H+ + Carbamate + Peroxyaminoacrylate  (cytosol)
   Genes: G_PA14_72660 [DCC84_18760]

67. Carbamate deaminase (CBMD), EC 4.2.1.104, 3.5.1.110
   2 H+ + Carbamate → Ammonium + CO2  (cytosol)
   Genes: G_PA_s0001 [PA_s0001]

68. Peroxyaminoacrylate reductase (POAACR)
   Nicotinamide adenine dinucleotide - reduced + Peroxyaminoacrylate → H2O + Nicotinamide adenine dinucleotide + 3-Aminoacrylate  (cytosol)
   Genes: G_PA14_70480 [DCC84_33095]

69. 3-aminoacrylate hydrolase (3AMACHYD), EC 3.5.1.-
   H2O + H+ + 3-Aminoacrylate → Ammonium + Malonate semialdehyde  (cytosol)
   Genes: G_PA14_24610 [DCC84_15440]

70. Nucleoside triphosphate pyrophosphorylase (gtp) (NTPP2), EC 3.6.1.-, 3.6.1.8, 3.6.1.9
   H2O + GTP → H+ + Diphosphate + GMP  (cytosol)
   Genes: G_PA14_52160 [DCC84_07995]

Genes: G_PA14_24610, G_PA14_01830, G_PA14_44500, G_PA14_12490, G_PA14_07700, G_PA_s0001, G_PA14_23320, G_PA14_16700, G_PA14_19090, G_PA14_70440, G_PA14_16500, G_PA14_42220, G_PA14_49890, G_PA14_25740, G_PA14_44140, G_PA14_70260, G_PA14_44770, G_PA14_61460, G_PA14_44740, G_PA14_44710, G_PA14_44760, G_PA14_01760, G_PA14_60870, G_PA14_14820, G_PA14_12020, G_PA14_17450, G_PA14_05050, G_PA14_52160, G_PA14_24730, G_PA14_65690, G_PA14_53140, G_PA14_56790, G_PA14_70480, G_PA14_49470, G_PA14_49460, G_PA14_69200, G_PA14_04480, G_PA14_17080, G_PA14_72660, G_PA14_69940, G_PA14_61470, G_PA14_05270, G_PA14_58110